Glycerophospholipid metabolism in Limosilactobacillus reuteri
Subsystem of Lactobacillus reuteri strain KLR2007 (Tjmoutinho/Lactobacillus), a genome-scale metabolic model of Limosilactobacillus reuteri. It holds 9 reactions and 6 genes.
The model file names no subsystems; reactions are grouped by the subsystem or pathway that their identifiers have in BiGG, VMH, KEGG or MetaCyc, so a group may be only a fragment of its pathway.

- H2O + Glycerophosphocholine -> H+ + Glycerol-3-phosphate + Choline in the cytosol. sn-Glycero-3-phosphocholine glycerophosphohydrolase (EC 3.1.4.2, 3.1.4.46), encoded by 1598_._298_._peg_._863.
- NADP + Glycerol-3-phosphate <-> NADPH + H+ + Glycerone-phosphate in the cytosol. sn-Glycerol-3-phosphate:NADP+ 2-oxidoreductase (EC 1.1.1.94), encoded by 1598_._298_._peg_._1806 or 1598_._298_._peg_._1806.
- NAD + Glycerol-3-phosphate <-> NADH + H+ + Glycerone-phosphate in the cytosol. sn-Glycerol-3-phosphate:NAD+ 2-oxidoreductase (EC 1.1.1.8, 1.1.1.94), encoded by 1598_._298_._peg_._1806 or 1598_._298_._peg_._1806.
- Glycerone-phosphate + Acyl-CoA <-> CoA + Acylglycerone phosphate in the cytosol. Acyl-CoA:glycerone-phosphate O-acyltransferase (EC 2.3.1.42), encoded by 1598_._298_._peg_._687.
- H2O + Glycerophosphoethanolamine <-> H+ + Glycerol-3-phosphate + Aminoethanol in the cytosol. sn-Glycero-3-phosphoethanolamine glycerophosphohydrolase (EC 3.1.4.2, 3.1.4.46), encoded by 1598_._298_._peg_._863.
- CTP + Glycerol-3-phosphate -> PPi + CDPglycerol in the cytosol. CTP:sn-glycerol-3-phosphate cytidylyltransferase (EC 2.7.7.39), no gene assigned.
- Aminoethanol <-> NH3 + Acetaldehyde in the cytosol. ethanolamine ammonia-lyase (acetaldehyde-forming) (EC 4.3.1.7), encoded by 1598_._298_._peg_._322.
- ATP + Choline <-> ADP + H+ + Phosphocholine in the cytosol. ATP:choline phosphotransferase (EC 2.7.1.32), encoded by 1598_._298_._peg_._658.
- CTP + Phosphoethanolamine <-> PPi + CDPethanolamine in the cytosol. CTP:ethanolamine-phosphate cytidylyltransferase (EC 2.7.7.14), encoded by 1598_._298_._peg_._485.

Genes: 1598_._298_._peg_._322, 1598_._298_._peg_._1806, 1598_._298_._peg_._863, 1598_._298_._peg_._485, 1598_._298_._peg_._658, 1598_._298_._peg_._687